One subsystem of AGORA2 Corynebacterium matruchotii ATCC 14266, a genome-scale metabolic model of Corynebacterium matruchotii ATCC 14266, version 2.01: 29 reactions and 23 genes.

1. 6-phospho-beta-glucosidase, EC 3.2.1.86
   H2O + Salicin 6-phosphate => 2-(Hydroxymethyl)phenol + D-Glucose 6-phosphate  (cytosol)
   Genes: HMPREF0299_RS09695
   MetaNetX MNXR68225

2. alpha-D-Glucose 6-phosphate ketol-isomerase, EC 5.3.1.9
   D-Glucose 6-phosphate <=> beta-D-glucose 6-phosphate  (cytosol)
   Genes: pgi [HMPREF0299_RS12375]
   MetaNetX MNXR69084

3. beta-D-Glucose 6-phosphate ketol-isomerase, EC 5.3.1.9
   beta-D-glucose 6-phosphate <=> D-Fructose 6-phosphate  (cytosol)
   Genes: pgi [HMPREF0299_RS12375]
   MetaNetX MNXR82946

4. Phosphofructokinase, EC 2.7.1.11
   ATP + D-Fructose 6-phosphate => ADP + D-Fructose 1,6-bisphosphate + H+  (cytosol)
   Genes: HMPREF0299_RS10795
   MetaNetX MNXR102507

5. Fructose-Bisphosphate Aldolase, EC 4.1.2.13
   D-Fructose 1,6-bisphosphate <=> Dihydroxyacetone phosphate + Glyceraldehyde 3-phosphate  (cytosol)
   Genes: fbaA [HMPREF0299_RS04190]
   Rhea 14732; KEGG R01068; MetaNetX MNXR99459

6. Triose-Phosphate Isomerase, EC 5.3.1.1
   Dihydroxyacetone phosphate <=> Glyceraldehyde 3-phosphate  (cytosol)
   Genes: tpiA [HMPREF0299_RS05870]
   KEGG R01015; MetaNetX MNXR104918

7. Glyceraldehyde-3-Phosphate Dehydrogenase, EC 1.2.1.12, 1.2.1.59
   Glyceraldehyde 3-phosphate + NAD+ + phosphate <=> 3-Phospho-D-glyceroyl phosphate + H+ + NADH  (cytosol)
   Genes: gap [HMPREF0299_RS05880]
   Rhea 10303; KEGG R01061; MetaNetX MNXR100040

8. Acylphosphatase, EC 3.6.1.7
   3-Phospho-D-glyceroyl phosphate + H2O => 3-Phospho-D-glycerate + H+ + phosphate  (cytosol)
   Genes: HMPREF0299_RS07215
   KEGG R01515; MetaNetX MNXR95410

9. Phosphoglycerate Kinase, EC 2.7.2.3
   3-Phospho-D-glycerate + ATP <=> 3-Phospho-D-glyceroyl phosphate + ADP  (cytosol)
   Genes: HMPREF0299_RS05875
   Rhea 14804; KEGG R01512; MetaNetX MNXR102538

10. D-Glyceraldehyde-3-phosphate:NADP+ oxidoreductase(phosphorylating), EC 1.2.1.13, 1.2.1.59
   Glyceraldehyde 3-phosphate + NADP+ + phosphate <=> 3-Phospho-D-glyceroyl phosphate + H+ + NADPH  (cytosol)
   Genes: HMPREF0299_RS12075
   MetaNetX MNXR50925

11. Phosphoglycerate Mutase, EC 5.4.2.1, 5.4.2.11, 5.4.2.12
   D-Glycerate 2-phosphate <=> 3-Phospho-D-glycerate  (cytosol)
   Genes: HMPREF0299_RS00855
   Rhea 15904; KEGG R01518; MetaNetX MNXR102547

12. Fructose-Bisphosphatase, EC 3.1.3.11
   D-Fructose 1,6-bisphosphate + H2O => D-Fructose 6-phosphate + phosphate  (cytosol)
   Genes: glpX [HMPREF0299_RS11835]
   MetaNetX MNXR99465

13. Glucose-6-Phosphate Isomerase, EC 5.3.1.9
   D-Glucose 6-phosphate <=> D-Fructose 6-phosphate  (cytosol)
   Genes: pgi [HMPREF0299_RS12375]
   MetaNetX MNXR102535

14. Phosphoglucomutase, EC 5.4.2.2, 5.4.2.5, 5.4.2.8
   D-Glucose 1-phosphate <=> D-Glucose 6-phosphate  (cytosol)
   Genes: pgm [HMPREF0299_RS09365]
   KEGG R08639; MetaNetX MNXR102548

15. Salicin 6 phosphate glucohydrolase, EC 3.2.1.86
   H2O + Salicin 6-phosphate => 2-(Hydroxymethyl)phenol + beta-D-glucose 6-phosphate  (cytosol)
   Genes: HMPREF0299_RS09695
   MetaNetX MNXR54928

16. Arbutin 6-phosphate glucohydrolase, EC 3.2.1.86
   Arbutin 6-phosphate + H2O => D-Glucose 6-phosphate + Hydroquinone  (cytosol)
   Genes: HMPREF0299_RS09695
   MetaNetX MNXR80352

17. Arbutin 6-phosphate glucohydrolase, EC 3.2.1.86
   Arbutin 6-phosphate + H2O => beta-D-glucose 6-phosphate + Hydroquinone  (cytosol)
   Genes: HMPREF0299_RS09695
   MetaNetX MNXR79708

18. Aldehyde Dehydrogenase (Acetaldehyde, NAD), EC 1.2.1.3, 1.2.1.5
   Acetaldehyde + H2O + NAD+ => Acetate + 2 H+ + NADH  (cytosol)
   Genes: HMPREF0299_RS00845
   Rhea 25297; KEGG R00710; MetaNetX MNXR95749

19. 6-phospho-beta-glucosidase, EC 3.2.1.86
   6-Phospho-beta-D-glucosyl-(1,4)-D-glucose + H2O => D-Glucose 6-phosphate + D-glucose  (cytosol)
   Genes: HMPREF0299_RS09695
   MetaNetX MNXR93692

20. Hexokinase (D-Glucose:ATP), EC 2.7.1.1, 2.7.1.2
   ATP + D-glucose => ADP + D-Glucose 6-phosphate + H+  (cytosol)
   Rhea 17828; KEGG R00299; MetaNetX MNXR100612

21. Enolase, EC 4.2.1.11
   D-Glycerate 2-phosphate <=> H2O + Phosphoenolpyruvate  (cytosol)
   Genes: eno [HMPREF0299_RS11940]
   Rhea 10167; KEGG R00658; MetaNetX MNXR97932

22. Pyruvate Kinase, EC 2.7.1.40
   ADP + H+ + Phosphoenolpyruvate => ATP + Pyruvate  (cytosol)
   Genes: pyk [HMPREF0299_RS07285]
   Rhea 18160; KEGG R00200; MetaNetX MNXR103371

23. L-Lactate Dehydrogenase, EC 1.1.1.27
   L-lactate + NAD+ <=> H+ + NADH + Pyruvate  (cytosol)
   Genes: HMPREF0299_RS10115 or HMPREF0299_RS00140 or HMPREF0299_RS03185
   Rhea 23447; KEGG R00703; MetaNetX MNXR101040

24. fructose-1-phosphate kinase, EC 2.7.1.56
   ATP + D-Fructose 1-phosphate => ADP + D-Fructose 1,6-bisphosphate + H+  (cytosol)
   Genes: unknown gene and HMPREF0299_RS06525
   MetaNetX MNXR2301

25. glucose-1-phosphate adenylyltransferase, EC 2.7.7.27
   ATP + D-Glucose 1-phosphate + H+ => ADP alpha-D-glucoside(2-) + Diphosphate  (cytosol)
   Genes: unknown gene and glgC [HMPREF0299_RS11535]
   MetaNetX MNXR33815

26. pyruvate dehydrogenase (dihydrolipoamide dehydrogenase), EC 1.8.1.4
   dihydrolipoamide + NAD+ => H+ + lipoamide + NADH  (cytosol)
   Genes: HMPREF0299_RS02245 or lpdA [HMPREF0299_RS00770]
   MetaNetX MNXR55548

27. Phosphoenolpyruvate Carboxykinase (GTP), EC 4.1.1.32
   GTP + Oxaloacetate => CO2 + GDP + Phosphoenolpyruvate  (cytosol)
   Genes: HMPREF0299_RS03560
   MetaNetX MNXR69652

28. Phosphofructokinase, EC 2.7.1.11
   ATP + D-Tagatose 6-phosphate => ADP + H+ + D-Tagatose 1,6-biphosphate  (cytosol)
   Genes: (HMPREF0299_RS06525 and unknown gene) or HMPREF0299_RS10795
   MetaNetX MNXR4173

29. D-Glyceraldehyde:NAD+ Oxidoreductase Ec:1.2.1.3
   D-Glyceraldehyde + H2O + NAD+ <=> D-glycerate + 2 H+ + NADH  (cytosol)
   Genes: HMPREF0299_RS00845
   MetaNetX MNXR2740

Genes: HMPREF0299_RS09695, HMPREF0299_RS07215, HMPREF0299_RS00845, eno, fbaA, glpX, HMPREF0299_RS06525, pgi, gap, HMPREF0299_RS12075, glgC, HMPREF0299_RS10115, HMPREF0299_RS00140, HMPREF0299_RS03185, HMPREF0299_RS02245, lpdA, HMPREF0299_RS03560, HMPREF0299_RS10795, HMPREF0299_RS05875, HMPREF0299_RS00855, pgm, pyk, tpiA

Subsystem: Glycolysis/gluconeogenesis